# Histidine metabolism - Pseudomonas brassicacearum DF41
KEGG pathway pbc00340
Organism: Pseudomonas brassicacearum DF41 (Prokaryotes > Bacteria > other Gammaproteobacteria > Pseudomonas)
The steps and any description are KEGG's general ones. This genome's genes are matched to them by orthology.
Class: Metabolism > Amino acid metabolism

Histidine biosynthesis, PRPP => histidine (module M00026, complete in this genome)
(1) 5-Phospho-alpha-D-ribose 1-diphosphate <=> 1-(5-Phospho-D-ribosyl)-ATP. 1-(5-Phospho-D-ribosyl)-ATP + Diphosphate <=> ATP + 5-Phospho-alpha-D-ribose 1-diphosphate (R01071, EC 2.4.2.17). Catalysed by ATP phosphoribosyltransferase: hisG (CD58_04670); ATP phosphoribosyltransferase regulatory subunit: hisZ (CD58_02835).
(2) 1-(5-Phospho-D-ribosyl)-ATP => Phosphoribosyl-AMP. 1-(5-Phospho-D-ribosyl)-ATP + H2O <=> Phosphoribosyl-AMP + Diphosphate (R04035, EC 3.6.1.31). Catalysed by phosphoribosyl-ATP pyrophosphohydrolase: CD58_01975.
(3) Phosphoribosyl-AMP => 5-(5-Phospho-D-ribosylaminoformimino)-1-(5-phosphoribosyl)-imidazole-4-carboxamide. Phosphoribosyl-AMP + H2O <=> 5-(5-Phospho-D-ribosylaminoformimino)-1-(5-phosphoribosyl)-imidazole-4-carboxamide (R04037, EC 3.5.4.19). Catalysed by phosphoribosyl-AMP cyclohydrolase: hisI (CD58_01980).
(4) 5-(5-Phospho-D-ribosylaminoformimino)-1-(5-phosphoribosyl)-imidazole-4-carboxamide <=> N-(5'-Phospho-D-1'-ribulosylformimino)-5-amino-1-(5''-phospho-D-ribosyl)-4-imidazolecarboxamide (R04640, EC 5.3.1.16). Catalysed by phosphoribosylformimino-5-aminoimidazole carboxamide ribotide isomerase: CD58_01670.
(5) N-(5'-Phospho-D-1'-ribulosylformimino)-5-amino-1-(5''-phospho-D-ribosyl)-4-imidazolecarboxamide => D-erythro-1-(Imidazol-4-yl)glycerol 3-phosphate. N-(5'-Phospho-D-1'-ribulosylformimino)-5-amino-1-(5''-phospho-D-ribosyl)-4-imidazolecarboxamide + L-Glutamine <=> D-erythro-1-(Imidazol-4-yl)glycerol 3-phosphate + 1-(5'-Phosphoribosyl)-5-amino-4-imidazolecarboxamide + L-Glutamate (R04558, EC 4.3.2.10). Catalysed by imidazole glycerol-phosphate synthase subunit HisF: CD58_01675; imidazole glycerol-phosphate synthase subunit HisH: hisH (CD58_01660).
(6) D-erythro-1-(Imidazol-4-yl)glycerol 3-phosphate => 3-(Imidazol-4-yl)-2-oxopropyl phosphate. D-erythro-1-(Imidazol-4-yl)glycerol 3-phosphate <=> 3-(Imidazol-4-yl)-2-oxopropyl phosphate + H2O (R03457, EC 4.2.1.19). Catalysed by imidazoleglycerol-phosphate dehydratase: CD58_01655.
(7) 3-(Imidazol-4-yl)-2-oxopropyl phosphate <=> L-Histidinol phosphate. L-Histidinol phosphate + 2-Oxoglutarate <=> 3-(Imidazol-4-yl)-2-oxopropyl phosphate + L-Glutamate (R03243, EC 2.6.1.9). Catalysed by histidinol-phosphate aminotransferase: CD58_04680, CD58_08655, CD58_18930.
(8) L-Histidinol phosphate => L-Histidinol. Reaction R03013. No gene is listed for this step.
(9) L-Histidinol => L-Histidinal. L-Histidinol + NAD+ <=> L-Histidinal + NADH + H+ (R03012, EC 1.1.1.23). Catalysed by histidinol dehydrogenase: CD58_04675.
(10) L-Histidinal => L-Histidine. L-Histidinal + H2O + NAD+ <=> L-Histidine + NADH + H+ (R01163, EC 1.1.1.23). Catalysed by histidinol dehydrogenase: CD58_04675.

Histidine degradation, histidine => N-formiminoglutamate => glutamate (module M00045, complete in this genome)
(1) L-Histidine => Urocanate. L-Histidine <=> Urocanate + Ammonia (R01168, EC 4.3.1.3). Catalysed by histidine ammonia-lyase: CD58_01875, CD58_01880, CD58_02290, CD58_18965.
(2) Urocanate => 4-Imidazolone-5-propanoate. 4-Imidazolone-5-propanoate <=> Urocanate + H2O (R02914, EC 4.2.1.49). Catalysed by urocanate hydratase: CD58_01850, CD58_18960.
(3) 4-Imidazolone-5-propanoate => N-Formimino-L-glutamate. 4-Imidazolone-5-propanoate + H2O <=> N-Formimino-L-glutamate (R02288, EC 3.5.2.7). Catalysed by imidazolonepropionase: CD58_01885.
(4) N-Formimino-L-glutamate => N-Formyl-L-glutamate. N-Formimino-L-glutamate + H2O <=> N-Formyl-L-glutamate + Ammonia (R02286, EC 3.5.3.13). Catalysed by formimidoylglutamate deiminase: CD58_01835.
(5) N-Formyl-L-glutamate => L-Glutamate. N-Formyl-L-glutamate + H2O <=> Formate + L-Glutamate (R00525, EC 3.5.1.68). Catalysed by N-formylglutamate deformylase: CD58_01890.

Further reactions
Imidazole-4-acetaldehyde => Imidazole-4-acetate. Imidazole-4-acetaldehyde + NAD+ + H2O <=> Imidazole-4-acetate + NADH + H+ (R04065, EC 1.2.1.3). Catalysed by aldehyde dehydrogenase (NAD+): CD58_10870, CD58_11455, CD58_18735.
N-Methylhistamine => Methylimidazole acetaldehyde. N-Methylhistamine + H2O + Oxygen <=> Methylimidazole acetaldehyde + Ammonia + Hydrogen peroxide (R04674, EC 1.4.3.4). Catalysed by monoamine oxidase: CD58_27760.

Modules complete in this genome
Histidine biosynthesis, PRPP => histidine (M00026)
Histidine degradation, histidine => N-formiminoglutamate => glutamate (M00045)
